One subsystem of AGORA2 Salmonella enterica subsp enterica serovar Montevideo str IA 2010008286, a genome-scale metabolic model of Salmonella enterica subsp enterica serovar Montevideo str IA 2010008286, version 2.01: 20 reactions and 13 genes.

reaction | equation | compartment | EC | gene rule | PMID
Amylomaltase (maltotriose) | Maltose + maltotriose → D-glucose + Maltotetraose | cytosol | 2.4.1.25 | SEEM8286_RS31795 | -
beta-glucosidase (methyl-alpha-D-glucoside) | Water + alpha-Methyl-D-glucoside ⇌ D-glucose + methanol | cytosol | 3.2.1.21 | SEEM8286_RS30485 | -
beta-glucosidase | Water + beta-Methylglucoside ⇌ D-glucose + methanol | cytosol | 3.2.1.21 | SEEM8286_RS30485 | -
Amylomaltase (maltotetraose) | Maltose + Maltotetraose → D-glucose + maltopentaose | cytosol | 2.4.1.25 | SEEM8286_RS31795 | -
Amylomaltase (maltopentaose) | Maltose + maltopentaose → D-glucose + Maltohexaose | cytosol | 2.4.1.25 | SEEM8286_RS31795 | -
Amylomaltase (maltohexaose) | Maltose + Maltohexaose → D-glucose + maltoheptaose | cytosol | 2.4.1.25 | SEEM8286_RS31795 | -
Maltodextrin phosphorylase (maltoheptaose) | maltoheptaose + hydrogenphosphate ⇌ D-Glucose 1-phosphate + Maltohexaose | cytosol | 2.4.1.1 | SEEM8286_RS31790 | -
Maltodextrin phosphorylase (maltopentaose) | maltopentaose + hydrogenphosphate ⇌ D-Glucose 1-phosphate + Maltotetraose | cytosol | 2.4.1.1 | SEEM8286_RS31790 | -
Maltodextrin phosphorylase (maltohexaose) | Maltohexaose + hydrogenphosphate ⇌ D-Glucose 1-phosphate + maltopentaose | cytosol | 2.4.1.1 | SEEM8286_RS31790 | -
1,4-beta-D-Glucan glucohydrolase | cellobiose + Water → 2 D-glucose | cytosol | 3.2.1.21 | SEEM8286_RS30485 | -
glycogen synthase (ADPGlc) | ADP alpha-D-glucoside(2-) → ADP + Glycogen + proton | cytosol | 2.4.1.21 | SEEM8286_RS31715 | -
glycogen phosphorylase | Glycogen + hydrogenphosphate → D-Glucose 1-phosphate | cytosol | - | SEEM8286_RS31790 or SEEM8286_RS31720 | -
Alpha-Glucosidase | Water + Maltose → 2 D-glucose | cytosol | 3.2.1.20 | SEEM8286_RS33095 | -
maltose-6-phosphate hydrolase | Water + Maltose 6-phosphate → D-Glucose 6-phosphate + D-glucose | cytosol | 3.2.1.122 | - | -
alpha,alpha-trehalose-phosphate synthase (UDP-forming) | D-Glucose 6-phosphate + UDPglucose → proton + alpha,alpha-Trehalose 6-phosphate + UDP | cytosol | 2.4.1.15 | SEEM8286_RS43820 | -
trehalose-6-phosphate hydrolase | Water + alpha,alpha-Trehalose 6-phosphate → D-Glucose 6-phosphate + D-glucose | cytosol | 3.2.1.93 | SEEM8286_RS24910 | -
trehalose-phosphatase | Water + alpha,alpha-Trehalose 6-phosphate → hydrogenphosphate + Trehalose | cytosol | 3.1.3.12 | SEEM8286_RS43825 | -
Alpha, Alpha-Trehalase | Water + Trehalose → 2 D-glucose | cytosol | 3.2.1.28 | SEEM8286_RS43185 or SEEM8286_RS31270 | -
maltose O-acetyltransferase | Acetyl-CoA + Maltose ⇌ Acetyl-maltose + Coenzyme A | cytosol | 2.3.1.79 | SEEM8286_RS33415 | -
UDPglucose Pyrophosphohydrolase | Water + UDPglucose → D-Glucose 1-phosphate + 2 proton + UMP | cytosol | 3.6.1.45, 3.6.1.8, 3.6.1.9 | SEEM8286_RS33525 | -

Subsystem: Starch and sucrose metabolism